Xenobiotics metabolism in Escherichia coli DEC9D
Subsystem of AGORA2 Escherichia coli DEC9D, a genome-scale metabolic model of Escherichia coli DEC9D, version 2.01. It holds 35 reactions and 38 genes.

reaction | equation | compartment | EC | gene rule | PMID
2-Aryl-2-methylmalonate carboxy-lyase | 2-Aryl-2-methylmalonate + proton <-> 2-Arylpropionate + Carbon dioxide | cytosol | - | BD26_RS11820 or WP_001283499.1 | -
alcophosphamide:NAD+ oxidoreductase | Aldophosphamide + proton + Nicotinamide adenine dinucleotide - reduced <-> Alcophosphamide + Nicotinamide adenine dinucleotide | cytosol | - | BD26_RS18130 or WP_001345322.1 or BD26_RS05095 or WP_001345756.1 or BD26_RS00975 or WP_000737337.1 or BD26_RS16980 | -
2-carboxybenzaldehyde dehydrogenase | Water + Nicotinamide adenine dinucleotide + o-Formylbenzoic acid <-> 2 proton + Nicotinamide adenine dinucleotide - reduced + Phthalate | cytosol | - | WP_001289165.1 or BD26_RS05930 or WP_000799956.1 | -
Cyclohexylamine:oxygen oxidoreductase (deaminating) | Cyclohexylamine + Water + O2 -> Cyclohexanone + Hydrogen peroxide + Ammonium | cytosol | - | WP_001094499.1 or BD26_RS10590 | -
(1-Hydroxycyclohexan-1-yl)acetyl-CoA cyclohexanone-lyase | (1-Hydroxycyclohexan-1-yl)acetyl-CoA <-> Acetyl-CoA + Cyclohexanone + proton | cytosol | - | BD26_RS22555 or WP_001013499.1 | -
cis-3-Chloro-2-propene-1-ol:NAD+ oxidoreductase | cis-3-Chloro-2-propene-1-ol + Nicotinamide adenine dinucleotide <-> cis-3-Chloroallyl aldehyde + proton + Nicotinamide adenine dinucleotide - reduced | cytosol | - | BD26_RS05095 or WP_001345756.1 or WP_001345322.1 or BD26_RS18130 or BD26_RS16980 or WP_000737337.1 or BD26_RS00975 | -
Cephalosporin-C acetylhdrolase | Cephalosporin C + Water <-> Acetate + Deacetylcephalosporin C + proton | cytosol | - | WP_001296987.1 | -
Malonyl-CoA:3,4-dichloroaniline N-malonyltransferase | 3,4-Dichloroaniline + Malonyl-CoA <-> N-(3,4-Dichlorophenyl)-malonamate + Coenzyme A | cytosol | - | BD26_RS17055 or WP_000187896.1 | -
Dichloromethane chloride-lyase (chloride-hydrolysing) | Dichloromethane + Water <-> 2 Hydrochloric Acid + formaldehyde | cytosol | - | WP_000281681.1 or BD26_RS04005 or BD26_RS07865 | -
formaldehyde:NAD+ oxidoreductase (mycothiol-formylating) | formaldehyde + Mycothiol + Nicotinamide adenine dinucleotide <-> proton + Nicotinamide adenine dinucleotide - reduced + S-Formylmycothiol | cytosol | - | WP_001289165.1 or WP_000799956.1 or BD26_RS05930 | -
5,6-dihydro-5-fluorouracil amidohydrolase | 5,6-Dihydro-5-fluorouracil + Water <-> alpha-Fluoro-beta-ureidopropionic acid + proton | cytosol | - | BD26_RS01535 | -
5-deoxy-5-fluorocytidine aminohydrolase | 5-Deoxy-5-fluorocytidine + Water + proton <-> 5-Deoxy-5-fluorouridine + Ammonium | cytosol | - | BD26_RS21710 | -
N-Formimino-L-aspartate iminohydrolase | Water + N-Formimino-L-aspartate <-> N-Formyl-L-aspartate + Ammonium | cytosol | - | BD26_RS21775 | -
ATP:5-fluorodeoxyuridine 5-phosphotransferase | 5-Fluorodeoxyuridine + ATP <-> 5-Fluorodeoxyuridine monophosphate + ADP | cytosol | - | WP_001173673.1 | -
ATP:5-fluorouridine 5-phosphotransferase | 5-Fluorouridine + ATP <-> 5-Fluorouridine monophosphate + ADP | cytosol | - | WP_000808376.1 or BD26_RS09395 | -
5-fluorouridine monophosphate:diphosphate phospho-alpha-D-ribosyl-transferase | 5-Fluorouracil + proton + 5-Phospho-alpha-D-ribose 1-diphosphate <-> 5-Fluorouridine monophosphate + Diphosphate | cytosol | - | WP_000334220.1 or BD26_RS12340 | -
ATP:guanidinoethyyl-methyl-phosphate phosphotransferase | ATP + Guanidinoethyl methyl phosphate <-> ADP + proton + N-Phosphoguanidinoethyl methyl phosphate | cytosol | - | BD26_RS11240 | -
4-Hydroxybenzoylformate carboxy-lyase | 4-Hydroxybenzoylformate + proton <-> 4-Hydroxybenzaldehyde (iJN746) + Carbon dioxide | cytosol | - | BD26_RS15180 | -
Trichloroethanol:NAD+ Oxidoreductase | Chloral Hydrate + proton + Nicotinamide adenine dinucleotide - reduced -> Trichloroethanol + Water + Nicotinamide adenine dinucleotide | cytosol | 1.1.1.1 | BD26_RS00975 or BD26_RS16980 or WP_000737337.1 or WP_001345322.1 or BD26_RS18130 or BD26_RS05095 or WP_001345756.1 | -
4-Hydroxymethylsalicylaldehyde: NAD+ Oxidoreductase | 2-Hydroxy-4-hydroxymethyl-benzaldehyde + Water + Nicotinamide adenine dinucleotide <-> 4-Hydroxymethylsalicylate + 2 proton + Nicotinamide adenine dinucleotide - reduced | cytosol | - | WP_000799956.1 or BD26_RS05930 or WP_001289165.1 | -
1-Hydroxy-2-naphthaldehyde: NAD+ Oxidoreductase | 1-Hydroxy-2-naphthaldehyde + Water + Nicotinamide adenine dinucleotide <-> 1-Hydroxy-2-naphthoate + 2 proton + Nicotinamide adenine dinucleotide - reduced | cytosol | - | BD26_RS05930 or WP_000799956.1 or WP_001289165.1 | -
2-hydroxy-6-oxocyclohexane-1-carbonyl-CoA hydrolase (decyclizing) | 6-Oxo-2-hydroxycyclohexane-1-carboxyl-CoA + Water <-> 3-Hydroxypimelyl-CoA + proton | cytosol | - | BD26_RS22540 or BD26_RS13235 | -
4-hydroxy-5-phenyltetrahydro-1,3-oxazin-2-one:NAD+ oxidoreductase | 4-Hydroxy-5-phenyltetrahydro-1,3-oxazin-2-one + Nicotinamide adenine dinucleotide <-> 5-Phenyl-1,3-oxazinane-2,4-dione + proton + Nicotinamide adenine dinucleotide - reduced | cytosol | - | BD26_RS05095 or WP_001345756.1 or WP_001345322.1 or BD26_RS18130 or WP_000737337.1 or BD26_RS16980 or BD26_RS00975 | -
3-Isopropylbut-3-enoyl-CoA thioesterase | 3-Isopropylbut-3-enoyl-CoA + Water <-> 3-Isopropylbut-3-enoic acid + Coenzyme A + 2 proton | cytosol | - | BD26_RS13235 or BD26_RS22540 | -
2-Ketocyclohexane-1-carboxyl-CoA Hydrolase | 2-Oxocyclohexane-1-carbonyl-CoA + Water <-> 2 proton + Pimeloyl-CoA | cytosol | - | BD26_RS13235 or BD26_RS22540 | -
ATP:5-methyldeoxycytidine-5-phosphate phosphotransferase | ATP + Deoxy-5-methylcytidylate <-> 5-Methyldeoxycytidine diphosphate + ADP | cytosol | - | WP_000224573.1 | -
3-Methylsalicylaldehyde: NAD+ Oxidoreductase | Water + 2-Hydroxy-3-methylbenzaldehyde + Nicotinamide adenine dinucleotide <-> 3-Methylsalicylate + 2 proton + Nicotinamide adenine dinucleotide - reduced | cytosol | - | WP_001289165.1 or BD26_RS05930 or WP_000799956.1 | -
1-Naphthaldehyde: NAD+ Oxidoreductase | 1-Naphthaldehyde + Water + Nicotinamide adenine dinucleotide <-> alpha-Naphthoic acid + 2 proton + Nicotinamide adenine dinucleotide - reduced | cytosol | - | BD26_RS05930 or WP_000799956.1 or WP_001289165.1 | -
2-Naphthaldehyde: NAD+ Oxidoreductase | 2-Naphthaldehyde + Water + Nicotinamide adenine dinucleotide <-> beta-Naphthoic acid + 2 proton + Nicotinamide adenine dinucleotide - reduced | cytosol | - | WP_001289165.1 or BD26_RS05930 or WP_000799956.1 | -
Penicillin hydrolase | Water + Penicillin <-> proton + Penicilloic acid | cytosol | - | BD26_RS01535 | -
Penicillin G Hydrolase | Water + Penicillin G -> Benzylpenicilloic acid + proton | cytosol | - | BD26_RS01535 | -
2-phenyl-1,3-propanediol monocarbamate:NAD+ oxidoreductase | 2-Phenyl-1,3-propanediol monocarbamate + Nicotinamide adenine dinucleotide <-> 3-Carbamoyl-2-phenylpropionaldehyde + proton + Nicotinamide adenine dinucleotide - reduced | cytosol | - | WP_001345756.1 or BD26_RS05095 or WP_001345322.1 or BD26_RS18130 or WP_000737337.1 or BD26_RS16980 or BD26_RS00975 | -
trans-3-Chloro-2-propene-1-ol:NAD+ oxidoreductase | Nicotinamide adenine dinucleotide + trans-3-Chloro-2-propene-1-ol <-> proton + Nicotinamide adenine dinucleotide - reduced + trans-3-Chloroallyl aldehyde | cytosol | - | WP_000737337.1 or BD26_RS16980 or BD26_RS00975 or BD26_RS05095 or WP_001345756.1 or WP_001345322.1 or BD26_RS18130 | -
6-thioinosine 5-monophosphate:NAD+ oxidoreductase | 6-Thioinosine 5-monophosphate + Water + Nicotinamide adenine dinucleotide <-> 6-Thioxanthine 5-monophosphate + proton + Nicotinamide adenine dinucleotide - reduced | cytosol | - | WP_001299507.1 | -
ATP:viomycin O-phosphotransferase | ATP + Viomycin <-> ADP + proton + O-Phosphoviomycin | cytosol | - | BD26_RS02535 or WP_000002907.1 | -